Gut microbiome atlas model msp_1168: Phenylalanine, tyrosine and tryptophan biosynthesis
Organism: Peptoniphilus harei (metagenomic species pangenome msp_1168)
12 reactions.
The model file names no subsystems; reactions are grouped by the subsystem or pathway that their identifiers have in BiGG, VMH, KEGG or MetaCyc, so a group may be only a fragment of its pathway.

1. L-Serine hydro-lyase (adding indoleglycerol-phosphate), EC 4.2.1.20
   L-Serine + indol => H2O + L-Tryptophan  (cytosol)

2. L-Arogenate hydro-lyase (decarboxylating), EC 4.2.1.51, 4.2.1.91
   H+ + Pretyrosine => H2O + CO2 + L-Phenylalanine  (cytosol)

3. Phosphoenolpyruvate:D-erythrose-4-phosphate, EC 2.5.1.54, 4.1.2.15
   H2O + Phosphoenolpyruvate + D-Erythrose4-phosphate => Phosphate + H+ + DAHP  (cytosol)

4. 2-Dehydro-3-deoxy-D-arabino-heptonate 7-phosphate phosphate-lyase, EC 4.2.3.4, 4.6.1.3
   DAHP => Phosphate + H+ + 5-Dehydroquinate  (cytosol)

5. 3-Dehydroquinate hydro-lyase, EC 4.2.1.10
   5-Dehydroquinate => H2O + 3-Dehydroshikimate  (cytosol)

6. 3-Dehydroshikimate hydro-lyase, EC 4.2.1.-
   3-Dehydroshikimate => H2O + Protocatechuate  (cytosol)

7. (1S,2R)-1-C-(indol-3-yl)glycerol 3-phosphate, EC 4.1.2.8, 4.2.1.20
   Glyceraldehyde3-phosphate + indol => Indoleglycerol phosphate  (cytosol)

8. ATP:shikimate 3-phosphotransferase, EC 2.7.1.71
   ATP + Shikimate => ADP + 3-phosphoshikimate  (cytosol)

9. Phosphoenolpyruvate:3-phosphoshikimate, EC 2.5.1.19
   Phosphoenolpyruvate + 3-phosphoshikimate <=> Phosphate + H+ + 5-O--1-Carboxyvinyl-3-phosphoshikimate  (cytosol)

10. 5-O-(1-Carboxyvinyl)-3-phosphoshikimate phosphate-lyase, EC 4.2.3.5
   5-O--1-Carboxyvinyl-3-phosphoshikimate => Phosphate + H+ + Chorismate  (cytosol)

11. Chorismate pyruvatemutase, EC 5.4.99.5
   Chorismate => Prephenate  (cytosol)

12. Prephenate hydro-lyase (decarboxylating), EC 4.2.1.51, 4.2.1.91
   H+ + Prephenate => H2O + CO2 + Phenylpyruvate  (cytosol)